AGORA2 Campylobacter coli LMG 9854: Sulfur metabolism
Organism: Campylobacter coli LMG 9854
8 reactions and 8 genes.

- S-Alkyl-L-cysteine S-oxide ⇌ 2-aminoacrylic acid + Alkyl sulfenate in the cytosol. S-Alkyl-L-cysteine S-oxide alkyl-sulfenate-lyase, encoded by CCO75_RS04990 or FOC43_RS00630.
- 2 Aryl thiol + Hydroperoxide ⇌ H2O + alcohol + Oxidized thiol-containing reductant (R-S-S-R) in the cytosol. thiol-containing-reductant:hydroperoxide oxidoreductase, encoded by WP_002827911.1.
- Acetoacetate + Coenzyme M + NADP+ ⇌ CO2 + NADPH + 2-(2-Oxopropylthio)ethanesulfonate in the cytosol. 2-mercaptoethanesulfonate,acetoacetate:NADP+ oxidoreductase, encoded by trxB.
- phosphate + Sulfoacetaldehyde → Acetyl phosphate + H+ + Sulfite in the cytosol. Sulfoacetaldehyde acetyltransferase (EC 2.3.3.15), encoded by CCO75_RS08750.
- AMP + FAD + 2 H+ + Sulfite ⇌ 5-adenylyl sulfate(2-) + FADH2 in the cytosol. AMP,sulfite:(FAD) oxidoreductase (EC 1.8.99.2), no gene assigned. MetaNetX MNXR85785.
- 5 H+ + 3 NADPH + Sulfite → 3 H2O + Hydrogen sulfide + 3 NADP+ in the cytosol. sulfite reductase (NADPH2) (EC 1.8.1.2), no gene assigned.
- 2 Reduced glutathione + thiosulfate(2-) ⇌ Oxidized glutathione + Hydrogen sulfide + Sulfite in the cytosol. Thiosulfate thiol sulfurtransferase, encoded by CCO75_RS00695. MetaNetX MNXR84885.
- H+ + NADPH + Oxidized thioredoxin ⇌ NADP+ + Reduced thioredoxin in the cytosol. Thioredoxin reductase (EC 1.8.1.9), encoded by CCO75_RS05370 or CCO75_RS02175. MetaNetX MNXR84310.